Dias2019 - GSM model of S. pneumoniae R6 (bgoli/cbmpy-web-curator): Nitrogen metabolism
Organism: an organism or community that the file does not name
7 reactions and 9 genes.

- 2-Oxoglutarate + H+ + NH3 + NADPH → H2O + NADP+ + L-Glutamate in the cytoplasmic. 2-Oxoglutarate+NH3+NADPH+H+=>L-Glutamate+NADP++H2O (EC 1.4.1.13, 1.4.1.3, 1.4.1.4), encoded by gdhA [spr1181].
- NH3 + ATP + L-Glutamate → L-Glutamine + Orthophosphate + ADP in the cytoplasmic. ATP+L-Glutamate+NH3=>ADP+Orthophosphate+L-Glutamine (EC 6.3.1.2), encoded by glnA [spr0444].
- NH3 + L-Glutamate → H2O + L-Glutamine in the cytoplasmic. L-Glutamate+NH3=>L-Glutamine+H2O (EC 1.4.1.13, 1.4.7.1, 3.5.1.2, 3.5.1.38, 6.3.5.4, 6.3.5.5), encoded by spr0789 or carA [spr1154] or carB [spr1153].
- NH3 + ATP + CO2 → ADP + Carbamoyl phosphate in the cytoplasmic. ATP+NH3+CO2=>ADP+Carbamoylphosphate (EC 2.7.2.2), encoded by arcC [spr1958].
- Tetrahydrofolate + Glycine + NAD+ → NADH + H+ + NH3 + 5,10-Methylenetetrahydrofolate + CO2 in the cytoplasmic. Glycine+Tetrahydrofolate+NAD+=>5,10-Methylenetetrahydrofolate+NH3+CO2+NADH+H+ (EC 1.4.4.2, 1.8.1.4, 2.1.2.10), encoded by acoL [spr1048].
- H2O + L-Asparagine → L-Aspartate + NH3 in the cytoplasmic. L-Asparagine+H2O=>L-Aspartate+NH3 (EC 3.5.1.1, 3.5.1.38, 3.5.5.4), encoded by ansB [spr1812].
- L-Aspartate + NH3 + ATP → AMP + L-Asparagine + Diphosphate in the cytoplasmic. ATP+L-Aspartate+NH3=>AMP+Diphosphate+L-Asparagine (EC 6.3.1.1, 6.3.5.4), encoded by asnA [spr1785].